Pyrimidine catabolism in Rhodococcus rhodochrous ATCC 21198
Subsystem of AGORA 1.03 Rhodococcus rhodochrous ATCC 21198, a genome-scale metabolic model of Rhodococcus rhodochrous ATCC 21198. It holds 15 reactions and 15 genes.

reaction | equation | compartment | EC | gene rule | PMID
CSND: Cytosine Deaminase | cytosine + H2O + H+ → Ammonium + uracil | cytosol | 3.5.4.1 | g.214743.CDS.5929 | -
DCTPAH: dCTP aminohydrolase (dUMP-forming) | dCTP + 2 H2O → dUMP + Ammonium + Diphosphate | cytosol | - | g.214743.CDS.4453 | -
NTD1: 5-Nucleotidase (dUMP) | dUMP + H2O → Deoxyuridine + phosphate | cytosol | 3.1.3.5, 3.1.3.89 | g.214743.CDS.342 or g.214743.CDS.6075 | -
DHPM1: Dihydropyrimidinase (5, 6-Dihydrouracil) | 5,6-dihydrouracil + H2O → N-carbamoyl-beta-alaninate + H+ | cytosol | 3.5.2.2 | g.214743.CDS.3592 or g.214743.CDS.1704 or g.214743.CDS.4440 or g.214743.CDS.972 or g.214743.CDS.1430 | -
DHPM2: Dihydropyrimidinase (Dihydrothymine) | 5,6-dihydrothymine + H2O → 3-Ureidoisobutyrate + H+ | cytosol | 3.5.2.2 | g.214743.CDS.3592 or g.214743.CDS.1704 or g.214743.CDS.4440 or g.214743.CDS.972 or g.214743.CDS.1430 | -
DUTPDP: DUTP Diphosphatase | dUTP + H2O → dUMP + H+ + Diphosphate | cytosol | 3.6.1.-, 3.6.1.23, 3.6.1.9 | g.214743.CDS.1066 or g.214743.CDS.2161 | -
MCSNAH1r: 5-Methylcytosine aminohydrolase | 5-Methylcytosine + H2O + H+ → Ammonium + Thymine | cytosol | - | g.214743.CDS.5929 | -
TMDPP: Thymidine Phosphorylase | phosphate + Thymidine ⇌ 2-Deoxy-D-ribose 1-phosphate + Thymine | cytosol | 2.4.2.2, 2.4.2.4 | g.214743.CDS.4358 | -
NTD3: 5-Nucleotidase (dCMP) | dCMP + H2O → Deoxycytidine + phosphate | cytosol | 3.1.3.5, 3.1.3.89 | g.214743.CDS.342 | -
DCYTD: Deoxycytidine Deaminase | Deoxycytidine + H2O + H+ → Deoxyuridine + Ammonium | cytosol | 3.5.4.5 | g.214743.CDS.4453 or g.214743.CDS.5681 | -
NTD4: 5-Nucleotidase (CMP) | CMP + H2O → Cytidine + phosphate | cytosol | 3.1.3.5, 3.1.3.91 | g.214743.CDS.342 | -
CYTD: Cytidine Deaminase | Cytidine + H2O + H+ → Ammonium + Uridine | cytosol | 3.5.4.5 | g.214743.CDS.4453 or g.214743.CDS.5681 | -
NTD5: 5-Nucleotidase (dTMP) | dTMP + H2O → phosphate + Thymidine | cytosol | 3.1.3.35, 3.1.3.5, 3.1.3.89 | g.214743.CDS.342 | -
UP4GH: P1,P4-Bis(5-nucleosyl)-tetraphosphate nucleotidohydrolase | H2O + P1,P4-Bis(5-uridyl) tetraphosphate; UppppU ⇌ 2 H+ + UMP + UTP | cytosol | - | g.214743.CDS.4084 or g.214743.CDS.640 | -
NTD2: 5-Nucleotidase (UMP) | H2O + UMP → phosphate + Uridine | cytosol | 3.1.3.5 | g.214743.CDS.342 | -

Genes: g.214743.CDS.5929, g.214743.CDS.4453, g.214743.CDS.5681, g.214743.CDS.3592, g.214743.CDS.1704, g.214743.CDS.4440, g.214743.CDS.972, g.214743.CDS.1430, g.214743.CDS.1066, g.214743.CDS.2161, g.214743.CDS.342, g.214743.CDS.6075, g.214743.CDS.4358, g.214743.CDS.4084, g.214743.CDS.640